Lipopolysaccharide Biosynthesis / Recycling in an organism or community that the file does not name
Subsystem of TparvaMuguga (maureencarey/paradigm), a genome-scale metabolic model of an organism or community that the file does not name. It holds 8 reactions and 6 genes.
The model file names no subsystems; reactions are grouped by the subsystem or pathway that their identifiers have in BiGG, VMH, KEGG or MetaCyc, so a group may be only a fragment of its pathway.

reaction | equation | compartment | EC | gene rule | PMID
D-glycero-D-manno-hepose 1-phosphate adenyltransferase | ATP + D-Glycero-D-manno-heptose 1-phosphate + H+ => ADP-D-glycero-D-manno-heptose + Diphosphate | cytoplasm | 2.7.7.70 | TP04_0187-t26_1-p1 | -
D-glycero-D-manno-heptose 7-phosphate kinase | ATP + D-Glycero-D-manno-heptose 7-phosphate => ADP + D-Glycero-D-manno-heptose 1,7-bisphosphate + H+ | cytoplasm | - | TP04_0187-t26_1-p1 | -
3-deoxy-manno-octulosonate-8-phosphatase | H2O + 3-Deoxy-D-manno-octulosonate 8-phosphate => 3-Deoxy-D-manno-2-octulosonate + Phosphate | cytoplasm | 3.1.3.45 | TP01_1074-t26_1-p1 | -
Geobacter metallireucens modelified lipid A transport via ABC system (periplasm) | ATP [cytoplasm] + H2O [cytoplasm] + Heptosyl-glucosyl-heptosyl-heptosyl-kdo2-lipidA [cytoplasm] => ADP [cytoplasm] + H+ [cytoplasm] + Heptosyl-glucosyl-heptosyl-heptosyl-kdo2-lipidA [extracellular] + Phosphate [cytoplasm] | several | - | TP02_0737-t26_1-p1 | -
Geobacter metallireucens modelified lipid A transport via ABC system (periplasm) | ATP [cytoplasm] + H2O [cytoplasm] + Heptosyl-glucosyl-heptosyl-heptosyl-kdo2-lipidA (glucosediamine) [cytoplasm] => ADP [cytoplasm] + H+ [cytoplasm] + Heptosyl-glucosyl-heptosyl-heptosyl-kdo2-lipidA (glucosediamine) [extracellular] + Phosphate [cytoplasm] | several | - | TP02_0737-t26_1-p1 | -
Core oligosaccharide lipid A transport via ABC system (periplasm) | ATP [cytoplasm] + Core oligosaccharide lipid A [cytoplasm] + H2O [cytoplasm] => ADP [cytoplasm] + Core oligosaccharide lipid A [extracellular] + H+ [cytoplasm] + Phosphate [cytoplasm] | several | - | TP01_0252-t26_1-p1 or TP01_0646-t26_1-p1 or TP02_0460-t26_1-p1 or TP02_0737-t26_1-p1 | -
Lipid (cold) A transport via ABC system (periplasm) | ATP [cytoplasm] + H2O [cytoplasm] + Cold adapted KDO(2)-lipid (A) [cytoplasm] => ADP [cytoplasm] + H+ [cytoplasm] + Cold adapted KDO(2)-lipid (A) [extracellular] + Phosphate [cytoplasm] | several | - | TP01_0252-t26_1-p1 or TP01_0646-t26_1-p1 or TP02_0460-t26_1-p1 or TP02_0737-t26_1-p1 | -
Lipid A transport via ABC system (periplasm) | ATP [cytoplasm] + H2O [cytoplasm] + KDO(2)-lipid (A) [cytoplasm] => ADP [cytoplasm] + H+ [cytoplasm] + KDO(2)-lipid (A) [extracellular] + Phosphate [cytoplasm] | several | - | TP01_0252-t26_1-p1 or TP01_0646-t26_1-p1 or TP02_0460-t26_1-p1 or TP02_0737-t26_1-p1 | -

Genes: TP04_0187-t26_1-p1, TP01_1074-t26_1-p1, TP02_0737-t26_1-p1, TP01_0252-t26_1-p1, TP01_0646-t26_1-p1, TP02_0460-t26_1-p1